One subsystem of Model Exported from COBRA Toolbox (emilpaulitz/PCM), a genome-scale metabolic model of an organism or community that the file does not name: 24 reactions and 16 genes.

reaction | equation | compartment | EC | gene rule | PMID
ATP:L-aspartate 4-phosphotransferase | Adenosine 5-triphosphate + Aspartate => Adenosine 5-diphosphate + Aspartyl-4-phosphate | chloroplast | 2.7.2.4 | ATTaz_0_1G37510 or ATTaz_0_3G11110 or ATTaz_0_4G27040 or ATTaz_0_5G21170 | -
L-Aspartate-4-semialdehyde:NADP+ oxidoreductase (phosphorylating) | NADP+ + Orthophosphate + Aspartate 4-semialdehyde <=> NADPH + H+, proton + Aspartyl-4-phosphate | chloroplast | 1.2.1.11 | - | -
L-Cysteine:2-oxoglutarate aminotransferase | alpha-Ketoglutarate, 2-Oxoglutarate + H+, proton + Cysteine <=> Glutamate + Mercaptopyruvate | chloroplast | 2.6.1.1 | ATTaz_0_2G22020 or ATTaz_0_4G39050 | -
3-Phosphoserine:2-oxoglutarate aminotransferase | alpha-Ketoglutarate, 2-Oxoglutarate + O-Phosphoserine <=> Glutamate + 3-Phosphohydroxypyruvate | chloroplast | 2.6.1.52 | ATTaz_0_2G17740 or ATTaz_0_4G42750 | -
3-Phospho-D-glycerate:NAD+ 2-oxidoreductase | NAD+ + 3-Phosphoglycerate <=> NADH + H+, proton + 3-Phosphohydroxypyruvate | chloroplast | 1.1.1.95 | ATTaz_0_1G26170 or ATTaz_0_3G28780 or ATTaz_0_4G41350 | -
L-Homoserine:NAD+ oxidoreductase | NAD+ + Homoserine <=> NADH + H+, proton + Aspartate 4-semialdehyde | chloroplast | 1.1.1.3 | ATTaz_0_1G37510 or ATTaz_0_4G27040 | -
L-homoserine:NADP+ oxidoreductase | NADP+ + Homoserine <=> NADPH + H+, proton + Aspartate 4-semialdehyde | chloroplast | 1.1.1.3 | ATTaz_0_1G37510 or ATTaz_0_4G27040 | -
O-phospho-L-serine:hydrogen-sulfide 2-amino-2-carboxyethyltransferase | H+, proton + Hydrosulfide + O-Phosphoserine => Orthophosphate + Cysteine | chloroplast | 2.5.1.47 | ATTaz_0_2G42640 | -
CTH synthase | Cysteine + O-Phosphohomoserine => Orthophosphate + Cystathionine | chloroplast | 2.5.1.48 | ATTaz_0_3G10130 | -
O-succinyl-L-homoserine succinate-lyase (adding cysteine) | Cysteine + O-Succinyl-L-homoserine <=> Cystathionine + Succinate | chloroplast | 2.5.1.48 | - | -
L-serine hydro-lyase (adding homocysteine; L-cystathionine-forming) | Serine + Homocysteine <=> H2O, water + Cystathionine | chloroplast | 4.2.1.22 | - | -
D-cysteine sulfide-lyase (deaminating; pyruvate-forming) | H2O, water + D-Cysteine => Ammonia + Pyruvate + H+, proton + Hydrosulfide | chloroplast | 4.4.1.15 | - | -
O4-succinyl-L-homoserine:hydrogen sulfide S-(3-amino-3-carboxypropyl)transferase; | H+, proton + Hydrosulfide + O-Succinyl-L-homoserine => Homocysteine + Succinate | chloroplast | 2.5.1.48 | - | -
5-Methyltetrahydropteroyltri-L-glutamate:L-homocysteine S-methyltransferase | Homocysteine + 5-Methyltetrahydropteroyltri-L-glutamate => L-Methionine + Tetrahydropteroyltri-L-glutamate | chloroplast | 2.1.1.14 | ATTaz_0_5G28540 | -
ATP:L-methionine S-adenosyltransferase | H2O, water + Adenosine 5-triphosphate + L-Methionine => Orthophosphate + Diphosphate, Pyrophosphate + S-Adenosylmethionine | chloroplast | 2.5.1.6 | - | -
succinyl-CoA:L-homoserine O-succinyltransferase | H+, proton + Homoserine + Succinyl-CoA <=> CoA + O-Succinyl-L-homoserine | chloroplast | 2.3.1.46 | - | -
O-succinyl-L-homoserine succinate-lyase (deaminating; 2-oxobutanoate-forming) | H2O, water + O-Succinyl-L-homoserine => Ammonia + 2-Oxobutanoate + Succinate | chloroplast | 2.5.1.48 | - | -
O3-acetyl-L-serine:hydrogen-sulfide 2-amino-2-carboxyethyltransferase; | Hydrosulfide + O-Acetyl-L-serine => Acetate + Cysteine | chloroplast | 2.5.1.47 | ATTaz_0_2G42640 | -
cysteine racemase | Cysteine => D-Cysteine | chloroplast | 5.1.1.10 | - | -
S-adenosyl-L-homocysteine hydrolase | H2O, water + Adenosylhomocysteine => Homocysteine + Adenosine | chloroplast | 3.13.2.1 | - | -
3-mercaptopyruvate:sulfide sulfurtransferase | Mercaptopyruvate + Thioredoxin => Pyruvate + 2 H+, proton + Hydrosulfide + Thioredoxin disulfide | chloroplast | 2.8.1.2 | - | -
H-Ser kinase | Adenosine 5-triphosphate + Homoserine => Adenosine 5-diphosphate + H+, proton + O-Phosphohomoserine | chloroplast | 2.7.1.39 | ATTaz_0_2G17380 | -
O-acetyl-L-serine:thiosulfate 2-amino-2-carboxyethyltransferase | O-Acetyl-L-serine + Thiosulfate => Acetate + H+, proton + S-Sulfo-L-cysteine | chloroplast | 2.5.1.144 | At3g03630 | -
L-serine hydro-lyase | Serine => H2O, water + Dehydroalanine | chloroplast | 4.3.1.17 | - | -

Genes: ATTaz_0_1G37510, ATTaz_0_3G11110, ATTaz_0_4G27040, ATTaz_0_5G21170, ATTaz_0_2G22020, ATTaz_0_4G39050, ATTaz_0_2G42640, ATTaz_0_1G26170, ATTaz_0_3G28780, ATTaz_0_4G41350, ATTaz_0_2G17740, ATTaz_0_4G42750, ATTaz_0_5G28540, ATTaz_0_3G10130, ATTaz_0_2G17380, At3g03630

Subsystem: Cysteine and methionine metabolism